Reactions with no subsystem in an organism or community that the file does not name (part 3 of 3)
Subsystem of Model Exported from COBRA Toolbox (emilpaulitz/PCM), a genome-scale metabolic model of an organism or community that the file does not name. It holds 698 reactions and 551 genes.

- prot_pool -> prot_G01120 in the chloroplast. usage_prot_G01120, encoded by ATKyr_1_4G38270.
- prot_pool -> prot_G01125 in the chloroplast. usage_prot_G01125, encoded by ATKyr_1_4G46130.
- prot_pool -> prot_G01127 in the chloroplast. usage_prot_G01127, encoded by ATKyr_1_4G39250.
- prot_pool -> prot_G01128 in the chloroplast. usage_prot_G01128, encoded by ATKyr_1_4G12060.
- prot_pool -> prot_G01135 in the chloroplast. usage_prot_G01135, encoded by ATKyr_1_4G10820.
- prot_pool -> prot_G01136 in the chloroplast. usage_prot_G01136, encoded by ATKyr_1_4G37140.
- prot_pool -> prot_G01142 in the chloroplast. usage_prot_G01142, encoded by ATKyr_1_4G40810.
- prot_pool -> prot_G01161 in the chloroplast. usage_prot_G01161, encoded by ATKyr_1_4G46230.
- prot_pool -> prot_G01166 in the chloroplast. usage_prot_G01166, encoded by ATKyr_1_4G27060.
- prot_pool -> prot_G01170 in the chloroplast. usage_prot_G01170, encoded by ATKyr_1_4G20580.
- prot_pool -> prot_G01172 in the chloroplast. usage_prot_G01172, encoded by ATKyr_1_4G34170.
- prot_pool -> prot_G01173 in the chloroplast. usage_prot_G01173, encoded by ATKyr_1_4G13760.
- prot_pool -> prot_G01176 in the chloroplast. usage_prot_G01176, encoded by ATKyr_1_4G21400.
- prot_pool -> prot_G01181 in the chloroplast. usage_prot_G01181, encoded by ATKyr_1_4G22950.
- prot_pool -> prot_G01184 in the chloroplast. usage_prot_G01184, encoded by ATKyr_1_4G25870.
- prot_pool -> prot_G01194 in the chloroplast. usage_prot_G01194, encoded by ATKyr_1_4G45200.
- prot_pool -> prot_G01199 in the chloroplast. usage_prot_G01199, encoded by ATKyr_1_4G42110.
- prot_pool -> prot_G01200 in the chloroplast. usage_prot_G01200, encoded by ATKyr_1_4G14320.
- prot_pool -> prot_G01201 in the chloroplast. usage_prot_G01201, encoded by ATKyr_1_4G42940.
- prot_pool -> prot_G01206 in the chloroplast. usage_prot_G01206, encoded by ATKyr_1_4G19940.
- prot_pool -> prot_G01216 in the chloroplast. usage_prot_G01216, encoded by ATKyr_1_5G64840.
- prot_pool -> prot_G01219 in the chloroplast. usage_prot_G01219, encoded by ATKyr_1_5G17450.
- prot_pool -> prot_G01225 in the chloroplast. usage_prot_G01225, encoded by ATKyr_1_5G26850.
- prot_pool -> prot_G01226 in the chloroplast. usage_prot_G01226, encoded by ATKyr_1_5G18500.
- prot_pool -> prot_G01228 in the chloroplast. usage_prot_G01228, encoded by ATKyr_1_5G62140.
- prot_pool -> prot_G01234 in the chloroplast. usage_prot_G01234, encoded by ATKyr_1_5G18670.
- prot_pool -> prot_G01247 in the chloroplast. usage_prot_G01247, encoded by ATKyr_1_5G10220.
- prot_pool -> prot_G01254 in the chloroplast. usage_prot_G01254, encoded by ATKyr_1_5G20920.
- prot_pool -> prot_G01264 in the chloroplast. usage_prot_G01264, encoded by ATKyr_1_5G14320.
- prot_pool -> prot_G01273 in the chloroplast. usage_prot_G01273, encoded by ATKyr_1_5G55800.
- prot_pool -> prot_G01278 in the chloroplast. usage_prot_G01278, encoded by ATKyr_1_5G24080.
- prot_pool -> prot_G01280 in the chloroplast. usage_prot_G01280, encoded by ATKyr_1_5G38030.
- prot_pool -> prot_G01283 in the chloroplast. usage_prot_G01283, encoded by ATKyr_1_5G24120.
- prot_pool -> prot_G01289 in the chloroplast. usage_prot_G01289, encoded by ATKyr_1_5G60110.
- prot_pool -> prot_G01295 in the chloroplast. usage_prot_G01295, encoded by ATKyr_1_5G26290.
- prot_pool -> prot_G01299 in the chloroplast. usage_prot_G01299, encoded by ATKyr_1_5G63460.
- prot_pool -> prot_G01308 in the chloroplast. usage_prot_G01308, encoded by ATKyr_1_5G25640.
- prot_pool -> prot_G01309 in the chloroplast. usage_prot_G01309, encoded by ATKyr_1_5G13660.
- prot_pool -> prot_G01311 in the chloroplast. usage_prot_G01311, encoded by ATKyr_1_5G21410.
- prot_pool -> prot_G01312 in the chloroplast. usage_prot_G01312, encoded by ATKyr_1_5G51480.
- prot_pool -> prot_G01318 in the chloroplast. usage_prot_G01318, encoded by ATKyr_1_5G65710.
- prot_pool -> prot_G01330 in the chloroplast. usage_prot_G01330, encoded by ATKyr_1_5G43000.
- prot_pool -> prot_G01338 in the chloroplast. usage_prot_G01338, encoded by ATKyr_1_5G21210.
- prot_pool -> prot_G01344 in the chloroplast. usage_prot_G01344, encoded by ATKyr_1_5G12970.
- prot_pool -> prot_G01348 in the chloroplast. usage_prot_G01348, encoded by ATKyr_1_5G14310.
- prot_pool -> prot_G01351 in the chloroplast. usage_prot_G01351, encoded by ATKyr_1_5G60280.
- Adenosine 5-triphosphate + Sedoheptulose 7-phosphate + 0.0380345 prot_G01351 -> Adenosine 5-diphosphate + H+, proton + Sedoheptulose 1,7-bisphosphate in the chloroplast. ATP:Sedoheptulose 7-phosphate 1-phosphotransferase (EC 2.7.1.11), encoded by ATKyr_1_5G60280.
- prot_pool -> prot_G01355 in the chloroplast. usage_prot_G01355, encoded by ATKyr_1_5G36630.
- prot_pool -> prot_G01356 in the chloroplast. usage_prot_G01356, encoded by ATKyr_1_5G35730.
- prot_pool -> prot_G01357 in the chloroplast. usage_prot_G01357, encoded by ATKyr_1_5G57060.
- prot_pool -> prot_G01361 in the chloroplast. usage_prot_G01361, encoded by ATKyr_1_5G13370.
- prot_pool -> prot_G01364 in the chloroplast. usage_prot_G01364, encoded by ATKyr_1_5G52350.
- prot_pool -> prot_G01366 in the chloroplast. usage_prot_G01366, encoded by ATKyr_1_5G61420.
- prot_pool -> prot_G01372 in the chloroplast. usage_prot_G01372, encoded by ATKyr_1_5G53640.
- prot_pool -> prot_G01389 in the chloroplast. usage_prot_G01389, encoded by ATKyr_1_5G49310.
- prot_pool -> prot_G01392 in the chloroplast. usage_prot_G01392, encoded by ATKyr_1_5G24910.
- prot_pool -> prot_G01396 in the chloroplast. usage_prot_G01396, encoded by ATKyr_1_5G23220.
- prot_pool -> prot_G01397 in the chloroplast. usage_prot_G01397, encoded by ATKyr_1_5G64770.
- prot_pool -> prot_G01398 in the chloroplast. usage_prot_G01398, encoded by ATKyr_1_5G31210.
- prot_pool -> prot_G01401 in the chloroplast. usage_prot_G01401, encoded by ATKyr_1_5G57140.
- prot_pool -> prot_G01424 in the chloroplast. usage_prot_G01424, encoded by ATKyr_1_5G35640.
- prot_pool -> prot_G01433 in the chloroplast. usage_prot_G01433, encoded by ATKyr_1_5G21090.
- prot_pool -> prot_G01434 in the chloroplast. usage_prot_G01434, encoded by ATKyr_1_5G65080.
- prot_pool -> prot_G01439 in the chloroplast. usage_prot_G01439, encoded by ATKyr_1_5G42970.
- prot_pool -> prot_G01442 in the chloroplast. usage_prot_G01442, encoded by ATKyr_1_5G38010.
- prot_pool -> prot_G01448 in the chloroplast. usage_prot_G01448, encoded by ATKyr_1_5G31070.
- prot_pool -> prot_G01451 in the chloroplast. usage_prot_G01451, encoded by ATKyr_1_5G50740.
- prot_pool -> prot_G01452 in the chloroplast. usage_prot_G01452, encoded by ATKyr_1_5G29430.
- prot_pool -> prot_G01453 in the chloroplast. usage_prot_G01453, encoded by ATKyr_1_5G45200.
- prot_pool -> prot_G01454 in the chloroplast. usage_prot_G01454, encoded by ATKyr_1_5G28480.
- prot_pool -> prot_G01470 in the chloroplast. usage_prot_G01470, encoded by ATKyr_1_5G65200.
- prot_pool -> prot_G01473 in the chloroplast. usage_prot_G01473, encoded by ATKyr_1_5G17980.
- prot_pool -> prot_G01479 in the chloroplast. usage_prot_G01479, encoded by ATKyr_1_5G20930.
- prot_pool -> prot_G01494 in the chloroplast. usage_prot_G01494, encoded by ATKyr_1_5G23940.
- prot_pool -> prot_G01501 in the chloroplast. usage_prot_G01501, encoded by ATKyr_1_5G38020.
- prot_pool -> prot_G01522 in the chloroplast. usage_prot_G01522, encoded by ATKyr_1_5G23930.
- prot_pool -> prot_G01524 in the chloroplast. usage_prot_G01524, encoded by ATKyr_1_5G53080.
- prot_pool -> prot_G01528 in the chloroplast. usage_prot_G01528, encoded by ATKyr_1_5G16970.
- prot_pool -> prot_G01529 in the chloroplast. usage_prot_G01529, encoded by ATKyr_1_5G29790.
- prot_pool -> prot_G01536 in the chloroplast. usage_prot_G01536, encoded by ATKyr_1_5G45530.
- prot_pool -> prot_G01537 in the chloroplast. usage_prot_G01537, encoded by ATKyr_1_5G35940.
- prot_pool -> prot_G01538 in the chloroplast. usage_prot_G01538, encoded by ATKyr_1_5G51820.
- prot_pool -> prot_G01539 in the chloroplast. usage_prot_G01539, encoded by ATKyr_1_5G62860.
- prot_pool -> prot_G01542 in the chloroplast. usage_prot_G01542, encoded by ATKyr_1_5G29780.
- prot_pool -> prot_G01549 in the chloroplast. usage_prot_G01549, encoded by ATKyr_1_5G20070.
- prot_pool -> prot_G01551 in the chloroplast. usage_prot_G01551, encoded by ATKyr_1_5G12410.
- prot_pool -> prot_G01552 in the chloroplast. usage_prot_G01552, encoded by ATKyr_1_5G61920.
- prot_pool -> prot_G01554 in the chloroplast. usage_prot_G01554, encoded by ATKyr_1_5G19190.
- prot_pool -> prot_G01555 in the chloroplast. usage_prot_G01555, encoded by ATKyr_1_5G56670.
- prot_pool -> prot_G01556 in the chloroplast. usage_prot_G01556, encoded by ATKyr_1_5G62610.
- prot_pool -> prot_G01562 in the chloroplast. usage_prot_G01562, encoded by ATKyr_1_5G36080.
- prot_pool -> prot_G01566 in the chloroplast. usage_prot_G01566, encoded by ATKyr_1_5G22530.
- prot_pool -> prot_G01567 in the chloroplast. usage_prot_G01567, encoded by ATKyr_1_5G47450.
- prot_pool -> prot_G01568 in the chloroplast. usage_prot_G01568, encoded by ATKyr_1_5G41860.
- prot_pool -> prot_G01571 in the chloroplast. usage_prot_G01571, encoded by ATKyr_1_CG10640.
- prot_pool -> prot_G01572 in the chloroplast. usage_prot_G01572, encoded by ATKyr_1_CG10590.
- prot_pool -> prot_G01576 in the chloroplast. usage_prot_G01576, encoded by ATKyr_1_CG10930.
- prot_pool -> prot_G01577 in the chloroplast. usage_prot_G01577, encoded by ATKyr_1_CG10140.
- prot_pool -> prot_G01579 in the chloroplast. usage_prot_G01579, encoded by ATKyr_1_CG10250.
- prot_pool -> prot_G01591 in the chloroplast. usage_prot_G01591, encoded by ATKyr_1_CG10390.
- prot_pool -> prot_G01594 in the chloroplast. usage_prot_G01594, encoded by ATKyr_1_CG10490.
- prot_pool -> prot_G01595 in the chloroplast. usage_prot_G01595, encoded by ATKyr_1_CG10600.
- prot_pool -> prot_G01596 in the chloroplast. usage_prot_G01596, encoded by ATKyr_1_CG10730.
- prot_pool -> prot_G01599 in the chloroplast. usage_prot_G01599, encoded by ATKyr_1_CG10210.
- prot_pool -> prot_G01605 in the chloroplast. usage_prot_G01605, encoded by ATKyr_1_CG10240.
- prot_pool -> prot_G01606 in the chloroplast. usage_prot_G01606, encoded by ATKyr_1_CG10150.
- prot_pool -> prot_G01610 in the chloroplast. usage_prot_G01610, encoded by ATKyr_1_CG10420.
- prot_pool -> prot_G01611 in the chloroplast. usage_prot_G01611, encoded by ATKyr_1_CG10970.
- prot_pool -> prot_G01612 in the chloroplast. usage_prot_G01612, encoded by ATKyr_1_CG10320.
- prot_pool -> prot_G01613 in the chloroplast. usage_prot_G01613, encoded by ATKyr_1_CG10360.
- prot_pool -> prot_G01620 in the chloroplast. usage_prot_G01620, encoded by ATKyr_1_CG10010.
- prot_pool -> prot_G01622 in the chloroplast. usage_prot_G01622, encoded by ATKyr_1_CG10300.
- prot_pool -> prot_G01626 in the chloroplast. usage_prot_G01626, encoded by ATKyr_1_CG10550.
- prot_pool -> prot_G01630 in the chloroplast. usage_prot_G01630, encoded by ATKyr_1_CG10500.
- prot_pool -> prot_G01632 in the chloroplast. usage_prot_G01632, encoded by ATKyr_1_CG10480.
- prot_pool -> prot_G01633 in the chloroplast. usage_prot_G01633, encoded by ATKyr_1_CG10160.
- prot_pool -> prot_G01634 in the chloroplast. usage_prot_G01634, encoded by ATKyr_1_CG10470.
- prot_pool -> prot_G01640 in the chloroplast. usage_prot_G01640, encoded by ATKyr_1_CG10350.
- prot_pool -> prot_G01643 in the chloroplast. usage_prot_G01643, encoded by ATKyr_1_CG10380.
- prot_pool -> prot_G01644 in the chloroplast. usage_prot_G01644, encoded by ATKyr_1_CG10370.
- prot_pool -> prot_G01647 in the chloroplast. usage_prot_G01647, encoded by ATKyr_1_CG10510.
- prot_pool -> prot_G01649 in the chloroplast. usage_prot_G01649, encoded by ATKyr_1_CG10440.
- prot_pool -> prot_G01650 in the chloroplast. usage_prot_G01650, encoded by ATKyr_1_CG10220.
- prot_pool -> prot_G01652 in the chloroplast. usage_prot_G01652, encoded by ATKyr_1_CG10330.
- prot_pool -> prot_G01653 in the chloroplast. usage_prot_G01653, encoded by ATKyr_1_CG10260.
- prot_pool -> prot_G01655 in the chloroplast. usage_prot_G01655, encoded by ATKyr_1_CG10880.
- prot_pool -> prot_O04921 in the chloroplast. usage_prot_O04921, encoded by At2g30390.
- prot_pool -> prot_O22229 in the chloroplast. usage_prot_O22229, encoded by At2g41680.
- prot_pool -> prot_O22682 in the chloroplast. usage_prot_O22682, encoded by At3g03630.
- prot_pool -> prot_O23141 in the chloroplast. usage_prot_O23141, encoded by At4g34710.
- prot_pool -> prot_O23247 in the chloroplast. usage_prot_O23247, encoded by At4g26300.
- prot_pool -> prot_O23324 in the chloroplast. usage_prot_O23324, encoded by At4g14680.
- prot_pool -> prot_O23553 in the chloroplast. usage_prot_O23553, encoded by At4g17090.
- prot_pool -> prot_O48593 in the chloroplast. usage_prot_O48593, encoded by At4g17300.
- prot_pool -> prot_O48741 in the chloroplast. usage_prot_O48741, encoded by At1g03630.
- prot_pool -> prot_O48782 in the chloroplast. usage_prot_O48782, encoded by At2g26670.
- prot_pool -> prot_O49196 in the chloroplast. usage_prot_O49196, encoded by At4g39940.
- prot_pool -> prot_O49203 in the chloroplast. usage_prot_O49203, encoded by At4g11010.
- prot_pool -> prot_O49675 in the chloroplast. usage_prot_O49675, encoded by At4g19170.
- 15-cis-Phytoene + 2 Plastoquinone-9 + 0.213795 prot_O49675 -> 9,9'-dicis-zeta-Carotene + 2 Plastoquinol-9 in the chloroplast. R07510 (EC 1.14.99.-), encoded by At4g19170. Imported from aragem model, gpr from Uniprot; Modified to account for stoichiometry; Mechanism unknown
- prot_pool -> prot_O64903 in the chloroplast. usage_prot_O64903, encoded by At5g63310.
- prot_pool -> prot_O65572 in the chloroplast. usage_prot_O65572, encoded by At3g63520.
- 15-cis-Phytoene + 2 Plastoquinone-9 + 0.625033 prot_O65572 -> 9,9'-dicis-zeta-Carotene + 2 Plastoquinol-9 in the chloroplast. R07510 (EC 1.14.99.-), encoded by At3g63520. Imported from aragem model, gpr from Uniprot; Modified to account for stoichiometry; Mechanism unknown
- prot_pool -> prot_O82392 in the chloroplast. usage_prot_O82392, encoded by At2g29630.
- prot_pool -> prot_P0DI07 in the chloroplast. usage_prot_P0DI07, encoded by At1g71920.
- prot_pool -> prot_P21218 in the chloroplast. usage_prot_P21218, encoded by At4g27440.
- prot_pool -> prot_P25853 in the chloroplast. usage_prot_P25853, encoded by At4g15210.
- prot_pool -> prot_P31166 in the chloroplast. usage_prot_P31166, encoded by At1g27450.
- prot_pool -> prot_P32068 in the chloroplast. usage_prot_P32068, encoded by At5g05730.
- prot_pool -> prot_P34802 in the chloroplast. usage_prot_P34802, encoded by At4g36810.
- prot_pool -> prot_P37271 in the chloroplast. usage_prot_P37271, encoded by At5g17230.
- 2 Geranylgeranyl_diphosphate + 248.688 prot_P37271 -> 2 Diphosphate, Pyrophosphate + all-trans-Phytoene in the chloroplast. geranylgeranyl-diphosphate:geranylgeranyl-diphosphate geranylgeranyltransferase (EC 2.5.1.32), encoded by At5g17230. Imported from aragem model, gpr from Uniprot
- prot_pool -> prot_P42043 in the chloroplast. usage_prot_P42043, encoded by At5g26030.
- prot_pool -> prot_P46248 in the chloroplast. usage_prot_P46248, encoded by At4g31990.
- prot_pool -> prot_P46416 in the chloroplast. usage_prot_P46416, encoded by At5g27380.
- prot_pool -> prot_P46644 in the chloroplast. usage_prot_P46644, encoded by At5g11520.
- prot_pool -> prot_P47999 in the chloroplast. usage_prot_P47999, encoded by At2g43750.
- prot_pool -> prot_P52422 in the chloroplast. usage_prot_P52422, encoded by At1g31220.
- prot_pool -> prot_P53780 in the chloroplast. usage_prot_P53780, encoded by At3g57050.
- prot_pool -> prot_P55217 in the chloroplast. usage_prot_P55217, encoded by At3g01120.
- prot_pool -> prot_P55230 in the chloroplast. usage_prot_P55230, encoded by At1g27680.
- prot_pool -> prot_P56758 in the chloroplast. usage_prot_P56758, encoded by AtCg00150.
- prot_pool -> prot_P56759 in the chloroplast. usage_prot_P56759, encoded by AtCg00130.
- prot_pool -> prot_P56761 in the chloroplast. usage_prot_P56761, encoded by AtCg00270.
- prot_pool -> prot_P56765 in the chloroplast. usage_prot_P56765, encoded by AtCg00500.
- prot_pool -> prot_P56768 in the chloroplast. usage_prot_P56768, encoded by AtCg00510.
- prot_pool -> prot_P56769 in the chloroplast. usage_prot_P56769, encoded by AtCg00630.
- prot_pool -> prot_P56779 in the chloroplast. usage_prot_P56779, encoded by AtCg00580.
- prot_pool -> prot_P56780 in the chloroplast. usage_prot_P56780, encoded by AtCg00710.
- prot_pool -> prot_P56781 in the chloroplast. usage_prot_P56781, encoded by AtCg00550.
- prot_pool -> prot_P56782 in the chloroplast. usage_prot_P56782, encoded by AtCg00070.
- prot_pool -> prot_P56790 in the chloroplast. usage_prot_P56790, encoded by AtCg00300.
- prot_pool -> prot_P60129 in the chloroplast. usage_prot_P60129, encoded by AtCg00560.
- prot_pool -> prot_P61839 in the chloroplast. usage_prot_P61839, encoded by AtCg00690.
- prot_pool -> prot_P62090 in the chloroplast. usage_prot_P62090, encoded by AtCg01060.
- prot_pool -> prot_P62095 in the chloroplast. usage_prot_P62095, encoded by AtCg00570.
- prot_pool -> prot_P62100 in the chloroplast. usage_prot_P62100, encoded by AtCg00080.
- prot_pool -> prot_P62109 in the chloroplast. usage_prot_P62109, encoded by AtCg00220.
- prot_pool -> prot_P62113 in the chloroplast. usage_prot_P62113, encoded by AtCg00700.
- prot_pool -> prot_P93740 in the chloroplast. usage_prot_P93740, encoded by At2g42070.
- prot_pool -> prot_P93832 in the chloroplast. usage_prot_P93832, encoded by At1g80560.
- prot_pool -> prot_P93836 in the chloroplast. usage_prot_P93836, encoded by At1g06570.
- prot_pool -> prot_Q00917 in the chloroplast. usage_prot_Q00917, encoded by At5g49190.
- prot_pool -> prot_Q0WUA3 in the chloroplast. usage_prot_Q0WUA3, encoded by At1g60600.
- prot_pool -> prot_Q0WWW9 in the chloroplast. usage_prot_Q0WWW9, encoded by At5g59250.
- prot_pool -> prot_Q15KI9 in the chloroplast. usage_prot_Q15KI9, encoded by At1g68890/At1g68900.
- prot_pool -> prot_Q1ACB3 in the chloroplast. usage_prot_Q1ACB3, encoded by At3g11945.
- prot_pool -> prot_Q1H537 in the chloroplast. usage_prot_Q1H537, encoded by At5g18660.
- prot_pool -> prot_Q38802 in the chloroplast. usage_prot_Q38802, encoded by At4g02780.
- prot_pool -> prot_Q38814 in the chloroplast. usage_prot_Q38814, encoded by At5g54770.
- prot_pool -> prot_Q38932 in the chloroplast. usage_prot_Q38932, encoded by At5g57030.
- prot_pool -> prot_Q38933 in the chloroplast. usage_prot_Q38933, encoded by At3g10230.
- prot_pool -> prot_Q39101 in the chloroplast. usage_prot_Q39101, encoded by At5g01600.
- prot_pool -> prot_Q39249 in the chloroplast. usage_prot_Q39249, encoded by At1g08550.
- 2 Ascorbate + Violaxanthin + 0.0157742 prot_Q39249 -> 2 H2O, water + 2 Dehydroascorbate + Zeaxanthin in the chloroplast. violaxanthin:ascorbate oxidoreductase (EC 1.23.5.1), encoded by At1g08550. Imported from aragem model, gpr from Uniprot
- prot_pool -> prot_Q3ED65 in the chloroplast. usage_prot_Q3ED65, encoded by At1g23360.
- prot_pool -> prot_Q3KTM0 in the chloroplast. usage_prot_Q3KTM0, encoded by At5g49740.
- NADH + 2 Fe3+ + 1.73099 prot_Q3KTM0 -> H+, proton + 2 Fe2+ + NAD+ in the chloroplast. Fe2+:NAD+ oxidoreductase; (EC 1.16.1.7), encoded by At5g49740. Imported from aragem model, gpr from Uniprot
- prot_pool -> prot_Q42536 in the chloroplast. usage_prot_Q42536, encoded by At5g54190.
- prot_pool -> prot_Q42561 in the chloroplast. usage_prot_Q42561, encoded by At3g25110.
- prot_pool -> prot_Q42601 in the chloroplast. usage_prot_Q42601, encoded by At1g29900.
- prot_pool -> prot_Q43295 in the chloroplast. usage_prot_Q43295, encoded by At2g14750.
- prot_pool -> prot_Q43870 in the chloroplast. usage_prot_Q43870, encoded by At1g19920.
- prot_pool -> prot_Q56X52 in the chloroplast. usage_prot_Q56X52, encoded by At4g22260.
- prot_pool -> prot_Q56Y42 in the chloroplast. usage_prot_Q56Y42, encoded by At5g53580.
- prot_pool -> prot_Q5M731 in the chloroplast. usage_prot_Q5M731, encoded by At1g22940.
- prot_pool -> prot_Q66WT5 in the chloroplast. usage_prot_Q66WT5, encoded by At4g11910.
- prot_pool -> prot_Q6NPM8 in the chloroplast. usage_prot_Q6NPM8, encoded by At4g39120.
- prot_pool -> prot_Q76FS5 in the chloroplast. usage_prot_Q76FS5, encoded by At1g17050.
- prot_pool -> prot_Q7X9V3 in the chloroplast. usage_prot_Q7X9V3, encoded by At1g32070.
- prot_pool -> prot_Q7XA78 in the chloroplast. usage_prot_Q7XA78, encoded by At1g03055.
- prot_pool -> prot_Q7XJM2 in the chloroplast. usage_prot_Q7XJM2, encoded by At2g44990.
- prot_pool -> prot_Q84JF0 in the chloroplast. usage_prot_Q84JF0, encoded by At5g67520.
- prot_pool -> prot_Q84JF4 in the chloroplast. usage_prot_Q84JF4, encoded by At2g22910.
- prot_pool -> prot_Q84R11 in the chloroplast. usage_prot_Q84R11, encoded by At3g17470.
- prot_pool -> prot_Q84UV0 in the chloroplast. usage_prot_Q84UV0, encoded by At1g61680.
- prot_pool -> prot_Q8GUN2 in the chloroplast. usage_prot_Q8GUN2, encoded by At3g56490.
- prot_pool -> prot_Q8GXR9 in the chloroplast. usage_prot_Q8GXR9, encoded by At5g08740.
- prot_pool -> prot_Q8L493 in the chloroplast. usage_prot_Q8L493, encoded by At5g57850.
- prot_pool -> prot_Q8L762 in the chloroplast. usage_prot_Q8L762, encoded by At2g32290.
- prot_pool -> prot_Q8L785 in the chloroplast. usage_prot_Q8L785, encoded by At3g48110.
- prot_pool -> prot_Q8LAH8 in the chloroplast. usage_prot_Q8LAH8, encoded by At4g23900.
- prot_pool -> prot_Q8LDU4 in the chloroplast. usage_prot_Q8LDU4, encoded by At4g37000.
- prot_pool -> prot_Q8LE52 in the chloroplast. usage_prot_Q8LE52, encoded by At5g16710.
- prot_pool -> prot_Q8RUF8 in the chloroplast. usage_prot_Q8RUF8, encoded by At5g12040.
- prot_pool -> prot_Q8RWT8 in the chloroplast. usage_prot_Q8RWT8, encoded by At1g11870.
- prot_pool -> prot_Q8RX72 in the chloroplast. usage_prot_Q8RX72, encoded by At4g30910.
- prot_pool -> prot_Q8RXE9 in the chloroplast. usage_prot_Q8RXE9, encoded by At2g25840.
- prot_pool -> prot_Q8RXK8 in the chloroplast. usage_prot_Q8RXK8, encoded by At5g49030.
- prot_pool -> prot_Q8RYE9 in the chloroplast. usage_prot_Q8RYE9, encoded by At2g33255.
- prot_pool -> prot_Q8S948 in the chloroplast. usage_prot_Q8S948, encoded by At1g78510.
- prot_pool -> prot_Q8VWJ1 in the chloroplast. usage_prot_Q8VWJ1, encoded by At2g18950.
- prot_pool -> prot_Q8VY26 in the chloroplast. usage_prot_Q8VY26, encoded by At4g32810.
- prot_pool -> prot_Q8VY77 in the chloroplast. usage_prot_Q8VY77, encoded by At1g27695.
- prot_pool -> prot_Q8VYJ1 in the chloroplast. usage_prot_Q8VYJ1, encoded by At1g30520.
- prot_pool -> prot_Q8VYW2 in the chloroplast. usage_prot_Q8VYW2, encoded by At5g18670.
- prot_pool -> prot_Q8W033 in the chloroplast. usage_prot_Q8W033, encoded by At4g34240.
- prot_pool -> prot_Q8W593 in the chloroplast. usage_prot_Q8W593, encoded by At1g67280.
- prot_pool -> prot_Q93Z53 in the chloroplast. usage_prot_Q93Z53, encoded by At1g32440.
- prot_pool -> prot_Q944P7 in the chloroplast. usage_prot_Q944P7, encoded by At4g30920.
- prot_pool -> prot_Q94A82 in the chloroplast. usage_prot_Q94A82, encoded by At5g20070.
- prot_pool -> prot_Q94AF2 in the chloroplast. usage_prot_Q94AF2, encoded by At5g19150.
- prot_pool -> prot_Q94F00 in the chloroplast. usage_prot_Q94F00, encoded by At1g31190.
- prot_pool -> prot_Q94FY7 in the chloroplast. usage_prot_Q94FY7, encoded by At4g32770.
- prot_pool -> prot_Q94JM2 in the chloroplast. usage_prot_Q94JM2, encoded by At3g06200.
- prot_pool -> prot_Q9C524 in the chloroplast. usage_prot_Q9C524, encoded by At1g66430.
- prot_pool -> prot_Q9C5U8 in the chloroplast. usage_prot_Q9C5U8, encoded by At5g63890.
- prot_pool -> prot_Q9C666 in the chloroplast. usage_prot_Q9C666, encoded by At1g26220.
- prot_pool -> prot_Q9C9L4 in the chloroplast. usage_prot_Q9C9L4, encoded by At1g69720.
- prot_pool -> prot_Q9CA67 in the chloroplast. usage_prot_Q9CA67, encoded by At1g74470.
- prot_pool -> prot_Q9FFC7 in the chloroplast. usage_prot_Q9FFC7, encoded by At5g22800.
- prot_pool -> prot_Q9FK88 in the chloroplast. usage_prot_Q9FK88, encoded by At5g22510.
- prot_pool -> prot_Q9FKS0 in the chloroplast. usage_prot_Q9FKS0, encoded by At5g40870.
- prot_pool -> prot_Q9FLW9 in the chloroplast. usage_prot_Q9FLW9, encoded by At5g52920.
- prot_pool -> prot_Q9FMT1 in the chloroplast. usage_prot_Q9FMT1, encoded by At5g14200.
- prot_pool -> prot_Q9FN41 in the chloroplast. usage_prot_Q9FN41, encoded by At5g53850.
- prot_pool -> prot_Q9FYC2 in the chloroplast. usage_prot_Q9FYC2, encoded by At3g44880.
- prot_pool -> prot_Q9FYR6 in the chloroplast. usage_prot_Q9FYR6, encoded by At5g52520.
- prot_pool -> prot_Q9LHR4 in the chloroplast. usage_prot_Q9LHR4, encoded by At3g32040.
- prot_pool -> prot_Q9LI77 in the chloroplast. usage_prot_Q9LI77, encoded by At3g25660.
- prot_pool -> prot_Q9LIA0 in the chloroplast. usage_prot_Q9LIA0, encoded by At3g29430.
- prot_pool -> prot_Q9LIK0 in the chloroplast. usage_prot_Q9LIK0, encoded by At3g22960.
- prot_pool -> prot_Q9LIK9 in the chloroplast. usage_prot_Q9LIK9, encoded by At3g22890.
- prot_pool -> prot_Q9LJE2 in the chloroplast. usage_prot_Q9LJE2, encoded by At3g13490.
- prot_pool -> prot_Q9LK34 in the chloroplast. usage_prot_Q9LK34, encoded by At3g27190.
- prot_pool -> prot_Q9LMR3 in the chloroplast. usage_prot_Q9LMR3, encoded by At1g15710.
- prot_pool -> prot_Q9LQC0 in the chloroplast. usage_prot_Q9LQC0, encoded by At1g58300.
- prot_pool -> prot_Q9LRR0 in the chloroplast. usage_prot_Q9LRR0, encoded by At3g14510.
- prot_pool -> prot_Q9LSA9 in the chloroplast. usage_prot_Q9LSA9, encoded by At3g18680.
- prot_pool -> prot_Q9LTX3 in the chloroplast. usage_prot_Q9LTX3, encoded by At5g49970.
- prot_pool -> prot_Q9LUD9 in the chloroplast. usage_prot_Q9LUD9, encoded by At3g14550.
- prot_pool -> prot_Q9LUE1 in the chloroplast. usage_prot_Q9LUE1, encoded by At3g14530.
- prot_pool -> prot_Q9LV03 in the chloroplast. usage_prot_Q9LV03, encoded by At5g53460.
- prot_pool -> prot_Q9LVI9 in the chloroplast. usage_prot_Q9LVI9, encoded by At3g17810.
- prot_pool -> prot_Q9LVJ3 in the chloroplast. usage_prot_Q9LVJ3, encoded by At3g14050.
- prot_pool -> prot_Q9LY74 in the chloroplast. usage_prot_Q9LY74, encoded by At3g63410.
- prot_pool -> prot_Q9LYN2 in the chloroplast. usage_prot_Q9LYN2, encoded by At3g56090.
- prot_pool -> prot_Q9M2T9 in the chloroplast. usage_prot_Q9M2T9, encoded by At3g55400.
- prot_pool -> prot_Q9M336 in the chloroplast. usage_prot_Q9M336, encoded by At3g53900.
- prot_pool -> prot_Q9M591 in the chloroplast. usage_prot_Q9M591, encoded by At3g56940.
- prot_pool -> prot_Q9M876 in the chloroplast. usage_prot_Q9M876, encoded by At3g02660.
- prot_pool -> prot_Q9M903 in the chloroplast. usage_prot_Q9M903, encoded by At3g06960.
- prot_pool -> prot_Q9M9V6 in the chloroplast. usage_prot_Q9M9V6, encoded by At1g18870.
- prot_pool -> prot_Q9M9Y8 in the chloroplast. usage_prot_Q9M9Y8, encoded by At1g06820.
- prot_pool -> prot_Q9S756 in the chloroplast. usage_prot_Q9S756, encoded by At2g40300.
- prot_pool -> prot_Q9S795 in the chloroplast. usage_prot_Q9S795, encoded by At1g74920.
- prot_pool -> prot_Q9S7D8 in the chloroplast. usage_prot_Q9S7D8, encoded by At5g43780.
- prot_pool -> prot_Q9S7H8 in the chloroplast. usage_prot_Q9S7H8, encoded by At1g74710.
- prot_pool -> prot_Q9SA14 in the chloroplast. usage_prot_Q9SA14, encoded by At1g31180.
- prot_pool -> prot_Q9SAC0 in the chloroplast. usage_prot_Q9SAC0, encoded by At1g10830.
- prot_pool -> prot_Q9SAK2 in the chloroplast. usage_prot_Q9SAK2, encoded by At1g79460.
- prot_pool -> prot_Q9SCY0 in the chloroplast. usage_prot_Q9SCY0, encoded by At5g51820.
- prot_pool -> prot_Q9SD76 in the chloroplast. usage_prot_Q9SD76, encoded by At3g46970.
- prot_pool -> prot_Q9SI64 in the chloroplast. usage_prot_Q9SI64, encoded by At2g16500.
- prot_pool -> prot_Q9SIE1 in the chloroplast. usage_prot_Q9SIE1, encoded by At2g22250.
- prot_pool -> prot_Q9SJ89 in the chloroplast. usage_prot_Q9SJ89, encoded by At2g04700.
- prot_pool -> prot_Q9SLA8 in the chloroplast. usage_prot_Q9SLA8, encoded by At2g05990.
- prot_pool -> prot_Q9SNY3 in the chloroplast. usage_prot_Q9SNY3, encoded by At5g66280.
- prot_pool -> prot_Q9SR43 in the chloroplast. usage_prot_Q9SR43, encoded by At3g09150.
- prot_pool -> prot_Q9SRL5 in the chloroplast. usage_prot_Q9SRL5, encoded by At3g11050.
- prot_pool -> prot_Q9SV64 in the chloroplast. usage_prot_Q9SV64, encoded by At4g13050.
- prot_pool -> prot_Q9SV68 in the chloroplast. usage_prot_Q9SV68, encoded by At4g13010.
- prot_pool -> prot_Q9SYH1 in the chloroplast. usage_prot_Q9SYH1, encoded by At1g54130.
- prot_pool -> prot_Q9SZ54 in the chloroplast. usage_prot_Q9SZ54, encoded by At4g31870.
- prot_pool -> prot_Q9SZ63 in the chloroplast. usage_prot_Q9SZ63, encoded by At4g11980.
- prot_pool -> prot_Q9SZR0 in the chloroplast. usage_prot_Q9SZR0, encoded by At4g29890.
- prot_pool -> prot_Q9ZPF5 in the chloroplast. usage_prot_Q9ZPF5, encoded by At4g08870.
- prot_pool -> prot_Q9ZSK1 in the chloroplast. usage_prot_Q9ZSK1, encoded by At1g64970.
- prot_pool -> prot_Q9ZU77 in the chloroplast. usage_prot_Q9ZU77, encoded by At2g18620.
- prot_pool -> prot_Q9ZUC1 in the chloroplast. usage_prot_Q9ZUC1, encoded by At1g23740.
- prot_pool -> prot_Q9ZUR7 in the chloroplast. usage_prot_Q9ZUR7, encoded by At2g37500.
- prot_pool -> prot_standard in the chloroplast. usage_prot_standard, encoded by std [standard].
- L-Valine + (S)-3-Methyl-2-oxopentanoic acid + 0.446876 prot_standard -> H+, proton + L-Isoleucine + 3-Methyl-2-oxobutanoate in the chloroplast. valine:(S)-3-methyl-2-oxopentanoate aminotransferase (EC 2.6.1.32), no gene assigned. Evidence and GPR from Uniprot or BRENDA
- FADH2 + NAD+ + 0.446876 prot_standard -> NADH + FAD; Flavin adenine dinucleotide + H+, proton in the chloroplast. FADH2:NAD+ oxidoreductase (EC 1.5.1.36, 1.5.1.37, 1.5.1.45), no gene assigned. Added for modeling purpose. Some way of activating FAD must be present